SRR9274944.asm1 (Gibbons-Lab/2021_microbiome_course_data): Amino acids and related molecules
Organism: an organism or community that the file does not name
12 reactions and 9 genes.
The model file names no subsystems; reactions are grouped by the subsystem or pathway that their identifiers have in BiGG, VMH, KEGG or MetaCyc, so a group may be only a fragment of its pathway.

reaction | equation | compartment | EC | gene rule | PMID
Acetylornithine deacetylase | N2-Acetyl-L-ornithine + H2O => Acetate + L Ornithine | cytosol | 3.5.1.14, 3.5.1.16 | k141_10_152 | -
Ornithine carbamoyltransferase | Carbamoyl phosphate + L Ornithine <=> L-Citrulline + H+ + Phosphate | cytosol | 2.1.3.3 | k141_28_25 | -
Ornithine transacetylase | N2-Acetyl-L-ornithine + L-Glutamate <=> N-Acetyl-L-glutamate + L Ornithine | cytosol | 2.3.1.35 | k141_28_28 | -
Dihydroxy acid dehydratase  2 3 dihydroxy 3 methylpentanoate | (R)-2,3-Dihydroxy-3-methylpentanoate => R 2 Oxo 3 methylpentanoate + H2O | cytosol | - | k141_25_137 | -
Isoleucine dehydrogenase | H2O + L-Isoleucine + Nicotinamide adenine dinucleotide <=> R 2 Oxo 3 methylpentanoate + H+ + Nicotinamide adenine dinucleotide - reduced + Ammonium | cytosol | 1.4.1.20, 1.4.1.9 | - | -
Imidazole glycerol 3 phosphate synthase | L-Glutamine + 5-[(5-phospho-1-deoxyribulos-1-ylamino)methylideneamino]-1-(5-phosphoribosyl)imidazole-4-carboxamide => 5-Amino-1-(5-Phospho-D-ribosyl)imidazole-4-carboxamide + D-erythro-1-(Imidazol-4-yl)glycerol 3-phosphate + L-Glutamate + H+ | cytosol | 2.4.2.-, 4.1.3.- | k141_18_193 or (k141_18_193 and k141_28_300) | -
Imidazoleglycerol phosphate dehydratase | D-erythro-1-(Imidazol-4-yl)glycerol 3-phosphate => H2O + 3-(Imidazol-4-yl)-2-oxopropyl phosphate | cytosol | 4.2.1.19 | k141_28_302 | -
L methionine R oxide reductase  trdrd | L methionine R oxide + Reduced thioredoxin => H2O + L-Methionine + Oxidized thioredoxin | cytosol | - | - | -
L methionine S oxide reductase  trdrd | L Methionine S oxide + Reduced thioredoxin => H2O + L-Methionine + Oxidized thioredoxin | cytosol | 1.8.4.13, 1.8.4.14 | - | -
Phosphoribosyl AMP cyclohydrolase | H2O + 1-(5-Phosphoribosyl)-AMP => 1-(5-Phosphoribosyl)-5-[(5-phosphoribosylamino)methylideneamino]imidazole-4-carboxamide | cytosol | 3.5.4.19 | k141_18_194 | -
O succinylhomoserine lyase  methanethiol | Methanethiol + O-Succinyl-L-homoserine => H+ + L-Methionine + Succinate | cytosol | 4.2.99.9 | k141_25_171 | -
Tryptophanase  L cysteine | L-Cysteine + H2O => Hydrogen sulfide + Ammonium + Pyruvate | cytosol | 4.4.1.1, 4.4.1.28, 4.4.1.8 | k141_25_171 | -